One subsystem of AGORA 1.03 Barnesiella intestinihominis YIT 11860, a genome-scale metabolic model of Barnesiella intestinihominis YIT 11860: 12 reactions and 15 genes.

1. succinate dehyrdogenase
   FADH2 + Ubiquinone-8 <=> FAD + Ubiquinol-8  (cytosol)
   Genes: g.27473.CDS.2115 and g.27473.CDS.2123

2. fumarate reductase
   Fumarate + Menaquinol 8 => Menaquinone 8 + Succinate  (cytosol)
   Genes: (g.27473.CDS.2115 and g.27473.CDS.2123) or g.27473.CDS.2123

3. succinate dehydrogenase (irreversible) (menaquinone8)
   Menaquinone 8 + Succinate => Fumarate + Menaquinol 8  (cytosol)
   Genes: 742726.3.peg.2755 and 742726.3.peg.2756 and 742726.3.peg.2757

4. fumarate reductase, EC 1.3.99.1
   2-Demethylmenaquinol 8 + Fumarate => 2-Demethylmenaquinone 8 + Succinate  (cytosol)
   Genes: (g.27473.CDS.2115 and g.27473.CDS.2123) or g.27473.CDS.2123

5. succinate dehydrogenase, EC 1.3.5.1
   FAD + Succinate <=> FADH2 + Fumarate  (cytosol)
   Genes: g.27473.CDS.2115 and unknown gene and g.27473.CDS.2123

6. fumarate reductase
   Fumarate + Ubiquinol-8 => Ubiquinone-8 + Succinate  (cytosol)

7. succinate dehydrogenase (irreversible)
   Ubiquinone-8 + Succinate => Fumarate + Ubiquinol-8  (cytosol)
   Genes: (g.27473.CDS.2115 and g.27473.CDS.2123) or g.27473.CDS.2123

8. Fumarase, EC 4.2.1.2
   Fumarate + H2O <=> (S)-malate(2-)  (cytosol)
   Genes: 742726.3.peg.752

9. Malate Dehydrogenase, EC 1.1.1.299, 1.1.1.37
   (S)-malate(2-) + NAD+ <=> H+ + NADH + Oxaloacetate  (cytosol)
   Genes: 742726.3.peg.1074 or 742726.3.peg.792

10. phosphoenolpyruvate carboxykinase
   ATP + Oxaloacetate <=> ADP + CO2 + Phosphoenolpyruvate  (cytosol)
   Genes: 742726.3.peg.2668

11. succinyl-CoA synthetase (ADP-forming), EC 6.2.1.5
   ATP + CoA + Succinate <=> ADP + phosphate + Succinyl-CoA  (cytosol)

12. 2-oxoglutarate synthase (rev)
   CO2 + Reduced ferredoxin + Succinyl-CoA <=> 2-Oxoglutarate + CoA + Oxidized ferredoxin + H+  (cytosol)
   Genes: (742726.3.peg.1564 and 742726.3.peg.1565 and 742726.3.peg.1566 and 742726.3.peg.1567) or (742726.3.peg.2947 and 742726.3.peg.2948)

Genes: g.27473.CDS.2115, g.27473.CDS.2123, 742726.3.peg.752, 742726.3.peg.1074, 742726.3.peg.792, 742726.3.peg.1564, 742726.3.peg.1565, 742726.3.peg.1566, 742726.3.peg.1567, 742726.3.peg.2947, 742726.3.peg.2948, 742726.3.peg.2668, 742726.3.peg.2755, 742726.3.peg.2756, 742726.3.peg.2757

Subsystem: Citric acid cycle